Model Exported from COBRA Toolbox (hongzhonglu/yeast_GEM_multi_omics_analysis): Terpenoid backbone biosynthesis
Organism: Saccharomyces cerevisiae S288C
29 reactions and 11 genes.

reaction | equation | compartment | EC | gene rule | PMID
r_0281: cis-prenyltransferase step 01 | farnesyl diphosphate + isopentenyl diphosphate → diphosphate + geranylgeranyl diphosphate | cytoplasm | - | RER2 or SRT1 | -
r_0282: cis-prenyltransferase step 02 | geranylgeranyl diphosphate + isopentenyl diphosphate → diphosphate + pentaprenyl diphosphate | cytoplasm | - | RER2 or SRT1 | -
r_0283: cis-prenyltransferase step 03 | isopentenyl diphosphate + pentaprenyl diphosphate → diphosphate + hexaprenyl diphosphate | cytoplasm | - | RER2 or SRT1 | -
r_0284: cis-prenyltransferase step 04 | hexaprenyl diphosphate + isopentenyl diphosphate → diphosphate + heptaprenyl diphosphate | cytoplasm | - | RER2 or SRT1 | -
r_0285: cis-prenyltransferase step 05 | heptaprenyl diphosphate + isopentenyl diphosphate → diphosphate + octaprenyl diphosphate | cytoplasm | - | RER2 or SRT1 | -
r_0286: cis-prenyltransferase step 06 | isopentenyl diphosphate + octaprenyl diphosphate → diphosphate + nonaprenyl diphosphate | cytoplasm | - | RER2 or SRT1 | -
r_0287: cis-prenyltransferase step 07 | isopentenyl diphosphate + nonaprenyl diphosphate → decaprenyl diphosphate + diphosphate | cytoplasm | - | RER2 or SRT1 | -
r_0288: cis-prenyltransferase step 08 | decaprenyl diphosphate + isopentenyl diphosphate → diphosphate + undecaprenyl diphosphate | cytoplasm | - | RER2 or SRT1 | -
r_0289: cis-prenyltransferase step 09 | isopentenyl diphosphate + undecaprenyl diphosphate → diphosphate + dodecaprenyl diphosphate | cytoplasm | - | RER2 or SRT1 | -
r_0290: cis-prenyltransferase step 10 | dodecaprenyl diphosphate + isopentenyl diphosphate → diphosphate + tridecaprenyl diphosphate | cytoplasm | - | RER2 or SRT1 | -
r_0291: cis-prenyltransferase step 11 | isopentenyl diphosphate + tridecaprenyl diphosphate → diphosphate + tetradecaprenyl diphosphate | cytoplasm | - | RER2 or SRT1 | -
r_0292: cis-prenyltransferase step 12 | isopentenyl diphosphate + tetradecaprenyl diphosphate → diphosphate + pentadecaprenyl diphosphate | cytoplasm | - | RER2 or SRT1 | -
r_0293: cis-prenyltransferase step 13 | isopentenyl diphosphate + pentadecaprenyl diphosphate → diphosphate + hexadecaprenyl diphosphate | cytoplasm | - | RER2 or SRT1 | -
r_0294: cis-prenyltransferase step 14 | hexadecaprenyl diphosphate + isopentenyl diphosphate ⇌ diphosphate + heptadecaprenyl diphosphate | cytoplasm | - | RER2 or SRT1 | -
r_0295: cis-prenyltransferase step 15 | heptadecaprenyl diphosphate + isopentenyl diphosphate ⇌ diphosphate + octadecaprenyl diphosphate | cytoplasm | - | RER2 or SRT1 | -
r_0296: cis-prenyltransferase step 16 | isopentenyl diphosphate + octadecaprenyl diphosphate → diphosphate + nonadecaprenyl diphosphate | cytoplasm | - | RER2 or SRT1 | -
r_0297: cis-prenyltransferase step 17 | isopentenyl diphosphate + nonadecaprenyl diphosphate → diphosphate + icosaprenyl diphosphate | cytoplasm | - | RER2 or SRT1 | -
r_0298: cis-prenyltransferase step 18 | icosaprenyl diphosphate + isopentenyl diphosphate → diphosphate + henicosaprenyl diphosphate | cytoplasm | - | RER2 or SRT1 | -
r_0299: cis-prenyltransferase step 19 | henicosaprenyl diphosphate + isopentenyl diphosphate → diphosphate + docosaprenyl diphosphate | cytoplasm | - | RER2 or SRT1 | -
r_0559: hydroxymethylglutaryl CoA synthase | acetoacetyl-CoA + acetyl-CoA + H2O → 3-hydroxy-3-methylglutaryl-CoA + coenzyme A + H+ | cytoplasm | - | ERG13 | -
r_0558: hydroxymethylglutaryl CoA reductase | 3-hydroxy-3-methylglutaryl-CoA + 2 H+ + 2 NADPH → (R)-mevalonate + coenzyme A + 2 NADP(+) | cytoplasm | - | HMG2 or HMG1 | -
r_0736: mevalonate kinase (ctp) | (R)-mevalonate + CTP → (R)-5-phosphomevalonic acid + CDP + H+ | cytoplasm | - | ERG12 | -
r_0904: phosphomevalonate kinase | (R)-5-phosphomevalonic acid + ATP → (R)-5-diphosphomevalonic acid + ADP | cytoplasm | - | ERG8 | -
r_0739: mevalonate pyrophoshate decarboxylase | (R)-5-diphosphomevalonic acid + ATP → ADP + carbon dioxide + isopentenyl diphosphate + phosphate | cytoplasm | - | MVD1 | -
r_0355: dimethylallyltranstransferase | isopentenyl diphosphate + prenyl diphosphate(3-) → diphosphate + geranyl diphosphate | cytoplasm | - | ERG20 | -
r_0462: geranyltranstransferase | geranyl diphosphate + isopentenyl diphosphate → farnesyl diphosphate + diphosphate | cytoplasm | - | ERG20 | -
r_0667: isopentenyl-diphosphate D-isomerase | isopentenyl diphosphate ⇌ prenyl diphosphate(3-) | cytoplasm | - | IDI1 | -
r_0560: hydroxymethylglutaryl CoA synthase | acetoacetyl-CoA + acetyl-CoA + H2O → 3-hydroxy-3-methylglutaryl-CoA + coenzyme A + H+ | cytoplasm | - | ERG13 | -
r_1047: trans-pentaprenyltranstransferase | isopentenyl diphosphate + pentaprenyl diphosphate → diphosphate + hexaprenyl diphosphate | cytoplasm | - | COQ1 | -